One subsystem of MALME_3M (SysBioChalmers/EnzymeConstrained_humanModels), a genome-scale metabolic model of Homo sapiens: 10 reactions and 8 genes.

reaction | equation | compartment | EC | gene rule | PMID
HMR_5151 | 1827 ATP + 13 glycyl-tRNA(gly) + 1828 H2O + 63 L-alanyl-tRNA(ala) + 27 L-arginyl-tRNA(arg) + 17 L-asparaginyl-tRNA(asn) + 36 L-aspartyl-tRNA(asp) + 35 L-cysteinyl-tRNA(cys) + 20 L-glutaminyl-tRNA(gln) + 62 L-glutamyl-tRNA(glu) + 16 L-histidyl-tRNA(his) + 9 L-isoleucyl-tRNA(ile) + 64 L-leucyl-tRNA(leu) + 60 L-lysyl-tRNA(lys) + 7 L-methionyl-tRNA(met) + 35 L-phenylalanyl-tRNA(phe) + 24 L-prolyl-tRNA(pro) + 28 L-seryl-tRNA(ser) + 29 L-threonyl-tRNA(thr) + 2 L-tryptophanyl-tRNA(trp) + 19 L-tyrosyl-tRNA(tyr) + 43 L-valyl-tRNA(val) -> 1827 ADP + albumin + 2425 H+ + 1827 Pi + 63 tRNA(ala) + 27 tRNA(arg) + 17 tRNA(asn) + 36 tRNA(asp) + 35 tRNA(cys) + 20 tRNA(gln) + 62 tRNA(glu) + 13 tRNA(gly) + 16 tRNA(his) + 9 tRNA(ile) + 64 tRNA(leu) + 60 tRNA(lys) + 7 tRNA(met) + 35 tRNA(phe) + 24 tRNA(pro) + 28 tRNA(ser) + 29 tRNA(thr) + 2 tRNA(trp) + 19 tRNA(tyr) + 43 tRNA(val) | cytosol | - | ALB | -
HMR_5152 | 1269 ATP + 16 glycyl-tRNA(gly) + 1270 H2O + 34 L-alanyl-tRNA(ala) + 16 L-arginyl-tRNA(arg) + 19 L-asparaginyl-tRNA(asn) + 25 L-aspartyl-tRNA(asp) + 3 L-cysteinyl-tRNA(cys) + 17 L-glutaminyl-tRNA(gln) + 29 L-glutamyl-tRNA(glu) + 9 L-histidyl-tRNA(his) + 20 L-isoleucyl-tRNA(ile) + 59 L-leucyl-tRNA(leu) + 26 L-lysyl-tRNA(lys) + 14 L-methionyl-tRNA(met) + 25 L-phenylalanyl-tRNA(phe) + 16 L-prolyl-tRNA(pro) + 30 L-seryl-tRNA(ser) + 29 L-threonyl-tRNA(thr) + 3 L-tryptophanyl-tRNA(trp) + 9 L-tyrosyl-tRNA(tyr) + 24 L-valyl-tRNA(val) -> 1269 ADP + antichymotrypsin + 1680 H+ + 1269 Pi + 34 tRNA(ala) + 16 tRNA(arg) + 19 tRNA(asn) + 25 tRNA(asp) + 3 tRNA(cys) + 17 tRNA(gln) + 29 tRNA(glu) + 16 tRNA(gly) + 9 tRNA(his) + 20 tRNA(ile) + 59 tRNA(leu) + 26 tRNA(lys) + 14 tRNA(met) + 25 tRNA(phe) + 16 tRNA(pro) + 30 tRNA(ser) + 29 tRNA(thr) + 3 tRNA(trp) + 9 tRNA(tyr) + 24 tRNA(val) | cytosol | - | SERPINA3 | -
HMR_5153 | 1254 ATP + 24 glycyl-tRNA(gly) + 1255 H2O + 26 L-alanyl-tRNA(ala) + 7 L-arginyl-tRNA(arg) + 19 L-asparaginyl-tRNA(asn) + 24 L-aspartyl-tRNA(asp) + 3 L-cysteinyl-tRNA(cys) + 18 L-glutaminyl-tRNA(gln) + 32 L-glutamyl-tRNA(glu) + 13 L-histidyl-tRNA(his) + 20 L-isoleucyl-tRNA(ile) + 51 L-leucyl-tRNA(leu) + 34 L-lysyl-tRNA(lys) + 10 L-methionyl-tRNA(met) + 27 L-phenylalanyl-tRNA(phe) + 19 L-prolyl-tRNA(pro) + 25 L-seryl-tRNA(ser) + 30 L-threonyl-tRNA(thr) + 3 L-tryptophanyl-tRNA(trp) + 6 L-tyrosyl-tRNA(tyr) + 27 L-valyl-tRNA(val) -> 1254 ADP + antitrypsin + 1657 H+ + 1254 Pi + 26 tRNA(ala) + 7 tRNA(arg) + 19 tRNA(asn) + 24 tRNA(asp) + 3 tRNA(cys) + 18 tRNA(gln) + 32 tRNA(glu) + 24 tRNA(gly) + 13 tRNA(his) + 20 tRNA(ile) + 51 tRNA(leu) + 34 tRNA(lys) + 10 tRNA(met) + 27 tRNA(phe) + 19 tRNA(pro) + 25 tRNA(ser) + 30 tRNA(thr) + 3 tRNA(trp) + 6 tRNA(tyr) + 27 tRNA(val) | cytosol | - | SERPINA1 | -
HMR_5155 | 372 ATP + 6 glycyl-tRNA(gly) + 373 H2O + 11 L-alanyl-tRNA(ala) + 9 L-arginyl-tRNA(arg) + L-asparaginyl-tRNA(asn) + 8 L-aspartyl-tRNA(asp) + 2 L-cysteinyl-tRNA(cys) + 7 L-glutaminyl-tRNA(gln) + 5 L-glutamyl-tRNA(glu) + L-histidyl-tRNA(his) + 4 L-isoleucyl-tRNA(ile) + 20 L-leucyl-tRNA(leu) + 4 L-lysyl-tRNA(lys) + 5 L-methionyl-tRNA(met) + 3 L-phenylalanyl-tRNA(phe) + 9 L-prolyl-tRNA(pro) + 8 L-seryl-tRNA(ser) + 6 L-threonyl-tRNA(thr) + 4 L-tyrosyl-tRNA(tyr) + 11 L-valyl-tRNA(val) -> 372 ADP + apo-[ACP] + 496 H+ + 372 Pi + 11 tRNA(ala) + 9 tRNA(arg) + tRNA(asn) + 8 tRNA(asp) + 2 tRNA(cys) + 7 tRNA(gln) + 5 tRNA(glu) + 6 tRNA(gly) + tRNA(his) + 4 tRNA(ile) + 20 tRNA(leu) + 4 tRNA(lys) + 5 tRNA(met) + 3 tRNA(phe) + 9 tRNA(pro) + 8 tRNA(ser) + 6 tRNA(thr) + 4 tRNA(tyr) + 11 tRNA(val) | cytosol | - | - | -
HMR_5156 | 261 ATP + 3 glycyl-tRNA(gly) + 262 H2O + 3 L-alanyl-tRNA(ala) + L-arginyl-tRNA(arg) + L-asparaginyl-tRNA(asn) + 13 L-aspartyl-tRNA(asp) + L-cysteinyl-tRNA(cys) + 3 L-glutaminyl-tRNA(gln) + 9 L-glutamyl-tRNA(glu) + L-histidyl-tRNA(his) + 8 L-isoleucyl-tRNA(ile) + 10 L-leucyl-tRNA(leu) + 7 L-lysyl-tRNA(lys) + 5 L-methionyl-tRNA(met) + 3 L-phenylalanyl-tRNA(phe) + 5 L-prolyl-tRNA(pro) + 3 L-seryl-tRNA(ser) + L-threonyl-tRNA(thr) + 4 L-tyrosyl-tRNA(tyr) + 6 L-valyl-tRNA(val) -> 261 ADP + 334 H+ + mitoApo-[ACP] + 261 Pi + 3 tRNA(ala) + tRNA(arg) + tRNA(asn) + 13 tRNA(asp) + tRNA(cys) + 3 tRNA(gln) + 9 tRNA(glu) + 3 tRNA(gly) + tRNA(his) + 8 tRNA(ile) + 10 tRNA(leu) + 7 tRNA(lys) + 5 tRNA(met) + 3 tRNA(phe) + 5 tRNA(pro) + 3 tRNA(ser) + tRNA(thr) + 4 tRNA(tyr) + 6 tRNA(val) | cytosol | - | - | -
HMR_5157 | 249 ATP + 3 glycyl-tRNA(gly) + 250 H2O + 5 L-alanyl-tRNA(ala) + 4 L-arginyl-tRNA(arg) + L-asparaginyl-tRNA(asn) + 4 L-aspartyl-tRNA(asp) + 3 L-glutaminyl-tRNA(gln) + 8 L-glutamyl-tRNA(glu) + 4 L-isoleucyl-tRNA(ile) + 12 L-leucyl-tRNA(leu) + 9 L-lysyl-tRNA(lys) + 2 L-methionyl-tRNA(met) + 4 L-phenylalanyl-tRNA(phe) + 4 L-prolyl-tRNA(pro) + 9 L-seryl-tRNA(ser) + 3 L-threonyl-tRNA(thr) + L-tryptophanyl-tRNA(trp) + 7 L-valyl-tRNA(val) -> 249 ADP + apoC1 + 333 H+ + 249 Pi + 5 tRNA(ala) + 4 tRNA(arg) + tRNA(asn) + 4 tRNA(asp) + 3 tRNA(gln) + 8 tRNA(glu) + 3 tRNA(gly) + 4 tRNA(ile) + 12 tRNA(leu) + 9 tRNA(lys) + 2 tRNA(met) + 4 tRNA(phe) + 4 tRNA(pro) + 9 tRNA(ser) + 3 tRNA(thr) + tRNA(trp) + 7 tRNA(val) | cytosol | - | APOC1 | -
HMR_5158 | 303 ATP + 5 glycyl-tRNA(gly) + 304 H2O + 7 L-alanyl-tRNA(ala) + 2 L-arginyl-tRNA(arg) + L-asparaginyl-tRNA(asn) + 4 L-aspartyl-tRNA(asp) + 8 L-glutaminyl-tRNA(gln) + 8 L-glutamyl-tRNA(glu) + L-isoleucyl-tRNA(ile) + 15 L-leucyl-tRNA(leu) + 6 L-lysyl-tRNA(lys) + 3 L-methionyl-tRNA(met) + 4 L-phenylalanyl-tRNA(phe) + 5 L-prolyl-tRNA(pro) + 9 L-seryl-tRNA(ser) + 10 L-threonyl-tRNA(thr) + L-tryptophanyl-tRNA(trp) + 5 L-tyrosyl-tRNA(tyr) + 7 L-valyl-tRNA(val) -> 303 ADP + apoC2 + 400 H+ + 303 Pi + 7 tRNA(ala) + 2 tRNA(arg) + tRNA(asn) + 4 tRNA(asp) + 8 tRNA(gln) + 8 tRNA(glu) + 5 tRNA(gly) + tRNA(ile) + 15 tRNA(leu) + 6 tRNA(lys) + 3 tRNA(met) + 4 tRNA(phe) + 5 tRNA(pro) + 9 tRNA(ser) + 10 tRNA(thr) + tRNA(trp) + 5 tRNA(tyr) + 7 tRNA(val) | cytosol | - | APOC2 | -
HMR_5164 | 2094 ATP + 52 glycyl-tRNA(gly) + 2095 H2O + 61 L-alanyl-tRNA(ala) + 27 L-arginyl-tRNA(arg) + 34 L-asparaginyl-tRNA(asn) + 45 L-aspartyl-tRNA(asp) + 40 L-cysteinyl-tRNA(cys) + 17 L-glutaminyl-tRNA(gln) + 42 L-glutamyl-tRNA(glu) + 19 L-histidyl-tRNA(his) + 15 L-isoleucyl-tRNA(ile) + 65 L-leucyl-tRNA(leu) + 58 L-lysyl-tRNA(lys) + 10 L-methionyl-tRNA(met) + 28 L-phenylalanyl-tRNA(phe) + 32 L-prolyl-tRNA(pro) + 41 L-seryl-tRNA(ser) + 30 L-threonyl-tRNA(thr) + 8 L-tryptophanyl-tRNA(trp) + 26 L-tyrosyl-tRNA(tyr) + 48 L-valyl-tRNA(val) -> m00186c + 2094 ADP + 2790 H+ + 2094 Pi + 61 tRNA(ala) + 27 tRNA(arg) + 34 tRNA(asn) + 45 tRNA(asp) + 40 tRNA(cys) + 17 tRNA(gln) + 42 tRNA(glu) + 52 tRNA(gly) + 19 tRNA(his) + 15 tRNA(ile) + 65 tRNA(leu) + 58 tRNA(lys) + 10 tRNA(met) + 28 tRNA(phe) + 32 tRNA(pro) + 41 tRNA(ser) + 30 tRNA(thr) + 8 tRNA(trp) + 26 tRNA(tyr) + 48 tRNA(val) | cytosol | - | TFRC | -
HMR_5165 | 951 ATP + 18 glycyl-tRNA(gly) + 952 H2O + 39 L-alanyl-tRNA(ala) + 34 L-arginyl-tRNA(arg) + L-asparaginyl-tRNA(asn) + 11 L-aspartyl-tRNA(asp) + 2 L-cysteinyl-tRNA(cys) + 32 L-glutaminyl-tRNA(gln) + 40 L-glutamyl-tRNA(glu) + 2 L-histidyl-tRNA(his) + 2 L-isoleucyl-tRNA(ile) + 41 L-leucyl-tRNA(leu) + 13 L-lysyl-tRNA(lys) + 8 L-methionyl-tRNA(met) + 4 L-phenylalanyl-tRNA(phe) + 8 L-prolyl-tRNA(pro) + 14 L-seryl-tRNA(ser) + 12 L-threonyl-tRNA(thr) + 8 L-tryptophanyl-tRNA(trp) + 4 L-tyrosyl-tRNA(tyr) + 24 L-valyl-tRNA(val) -> 951 ADP + apoE + 1264 H+ + 951 Pi + 39 tRNA(ala) + 34 tRNA(arg) + tRNA(asn) + 11 tRNA(asp) + 2 tRNA(cys) + 32 tRNA(gln) + 40 tRNA(glu) + 18 tRNA(gly) + 2 tRNA(his) + 2 tRNA(ile) + 41 tRNA(leu) + 13 tRNA(lys) + 8 tRNA(met) + 4 tRNA(phe) + 8 tRNA(pro) + 14 tRNA(ser) + 12 tRNA(thr) + 8 tRNA(trp) + 4 tRNA(tyr) + 24 tRNA(val) | cytosol | - | APOE | -
HMR_5166 | 801 ATP + 11 glycyl-tRNA(gly) + 802 H2O + 23 L-alanyl-tRNA(ala) + 17 L-arginyl-tRNA(arg) + 5 L-asparaginyl-tRNA(asn) + 16 L-aspartyl-tRNA(asp) + 19 L-glutaminyl-tRNA(gln) + 30 L-glutamyl-tRNA(glu) + 6 L-histidyl-tRNA(his) + 41 L-leucyl-tRNA(leu) + 22 L-lysyl-tRNA(lys) + 4 L-methionyl-tRNA(met) + 8 L-phenylalanyl-tRNA(phe) + 10 L-prolyl-tRNA(pro) + 16 L-seryl-tRNA(ser) + 12 L-threonyl-tRNA(thr) + 5 L-tryptophanyl-tRNA(trp) + 7 L-tyrosyl-tRNA(tyr) + 15 L-valyl-tRNA(val) -> 801 ADP + apoA1 + 1061 H+ + 801 Pi + 23 tRNA(ala) + 17 tRNA(arg) + 5 tRNA(asn) + 16 tRNA(asp) + 19 tRNA(gln) + 30 tRNA(glu) + 11 tRNA(gly) + 6 tRNA(his) + 41 tRNA(leu) + 22 tRNA(lys) + 4 tRNA(met) + 8 tRNA(phe) + 10 tRNA(pro) + 16 tRNA(ser) + 12 tRNA(thr) + 5 tRNA(trp) + 7 tRNA(tyr) + 15 tRNA(val) | cytosol | 3.4.24.19 | BMP1 | -

Genes: ALB, SERPINA3, SERPINA1, APOC1, APOC2, TFRC, APOE, BMP1

Subsystem: Protein assembly